626522.3 (emmamglass/bacterialvaginosis_interactions), a genome-scale metabolic model of Alloprevotella tannerae ATCC 51259: subsystems with one or two reactions
The model file names no subsystems; reactions are grouped by the subsystem or pathway that their identifiers have in BiGG, VMH, KEGG or MetaCyc, so a group may be only a fragment of its pathway.
Gene identifiers with a prefix, such as alq:C7Y71_001070, appear to be sequence matches in KEGG and can belong to other species.

superpathway of (Kdo)2-lipid A biosynthesis
1. D-Arabinose-5-Phosphate Aldose-Ketose-Isomerase, EC 5.3.1.13
   D-Ribulose5-phosphate ⇌ D-Arabinose5-phosphate  (cytosol)
   Genes: alq:C7Y71_001070

Taurine and hypotaurine metabolism
1. Acetyl-Coa:Phosphate Acetyltransferase, EC 2.3.1.8
   Acetyl-CoA + Phosphate ⇌ Acetylphosphate + CoA  (cytosol)
   Genes: peo:AS203_00185
2. Acetate Kinase (Ec:2.7.2.1), EC 2.7.2.15
   ATP + Acetate ⇌ ADP + Acetylphosphate  (cytosol)
   Genes: alq:C7Y71_011400

Butirosin and neomycin biosynthesis
1. FMN reductase, EC 1.5.1.-, 1.5.1.29, 1.5.1.38
   FMN + NADPH + H+ ⇌ FMNH2 + NADP  (cytosol)
   Genes: nei:BG910_08400 or ag:BAE07058 or alq:C7Y71_010890
2. FMNH2:NAD+ oxidoreductase, EC 1.5.1.-, 1.5.1.29, 1.5.1.39
   NAD + FMNH2 ⇌ NADH + FMN + H+  (cytosol)
   Genes: ag:BAE07058 or alq:C7Y71_010890

lactose degradation II
1. 3-Ketolactose Hydrolase, EC 3.2.1.23
   3-Ketolactose + H2O ⇌ beta-D-Glucose + 3-Keto-beta-D-galactose  (cytosol)
   Genes: alq:C7Y71_005080 or fls:GLV81_10835 or btho:Btheta7330_03323 or alus:STSP2_02529

Phenylpropanoid biosynthesis
1. S-Adenosyl-L-Methionine:Caffeoyl-Coa 3-O-Methyltransferase, EC 2.1.1.104
   5-Hydroxyferuloyl-CoA + S-Adenosyl-L-methionine ⇌ Sinapoyl-CoA + S-Adenosyl-homocysteine + H+  (cytosol)
   Genes: alq:C7Y71_006145

Limonene and pinene degradation
1. Perillyl-alcohol:NAD+ oxidoreductase, EC 1.1.1.144
   Perillyl alcohol + NAD ⇌ Perillaldehyde + NADH + H+  (cytosol)
   Genes: ag:AAC25032
2. 4-isopropenyl-7-methyloxepan-2-one lactonohydrolase, EC 3.1.1.83
   (4S,7R)-4-Isopropenyl-7-methyl-2-oxo-oxepanone + H2O → (3S)-6-Hydroxy-3-isopropenyl-heptanoate + H+  (cytosol)
   Genes: lmoi:VV02_08280

enterobacterial common antigen biosynthesis
1. Udp-N-Acetyl-D-Glucosamine:Undecaprenyl-Phosphate N-Acetyl-D-Glucosamine Phosphotransferase, EC 2.7.8.33
   UDP-N-acetylglucosamine + Undecaprenylphosphate ⇌ Undecaprenyl diphospho N-acetyl-glucosamine + UMP  (cytosol)
   Genes: bun:Bun01g_39630 or ffa:FFWV33_16615 or gur:Gura_3046

Aminobenzoate degradation
1. 4-Nitrophenylphosphatase, EC 3.1.3.1, 3.1.3.2, 3.1.3.41
   4-Nitrophenyl phosphate + H2O ⇌ PNP + Phosphate  (cytosol)
   Genes: halm:FCF25_07580
2. Acylamide aminohydrolase, EC 3.5.1.4
   Benzamide + H2O → Benzoate + NH3  (cytosol)
   Genes: lagg:B0E33_10030

Glycerolipid metabolism
1. Phosphatidylglycerol:Membrane-Derived-Oligosaccharide-D-Glucose Glycerophosphotransferase, EC 2.7.8.20
   Diglucosyl-diacylglycerol + Phosphatidylglycerol ⇌ Glycerophosphoglycoglycerolipid + 1,2-Diacyl-sn-glycerol  (cytosol)
   Genes: cohn:KCTCHS21_57100 or emar:D1013_12115 or hmn:HM131_02660
2. ATP:1,2-diacylglycerol 3-phosphotransferase, EC 2.7.1.107
   1,2-Diacyl-sn-glycerol + ATP ⇌ ADP + H+ + 1,2-diacyl-sn-glycerol 3-phosphate  (cytosol)
   Genes: poc:NCTC13071_01867

Glycosphingolipid biosynthesis - ganglio series
1. N-Acetyl-D-galactosaminyl-(N-acetylneuraminyl)-D-galactosyl-D- glucosylceramide N-acetylhexosaminohydrolase, EC 3.2.1.52
   GM2 + H2O ⇌ N-Acetyl-beta-D-galactosamine + GM3  (cytosol)
   Genes: stv:V470_10735 or pje:CRM71_02445 or gdj:Gdia_1396

Arachidonic acid metabolism
1. Glutathione: 15-HPETE oxidoreductase, EC 1.11.1.9
   2 GSH + 15(S)-HPETE → Oxidized glutathione + 15(S)-HETE + H2O  (cytosol)
   Genes: bhf:C3V43_06810
2. Glutathione: 5-HPETE oxidoreductase, EC 1.11.1.9
   5(S)-HPETE + 2 GSH → 5-HETE + H2O + Oxidized glutathione  (cytosol)
   Genes: bhf:C3V43_06810

molybdenum cofactor biosynthesis
1. Adenylyl-Molybdopterin:Molybdate Molybdate Transferase (Amp-Forming), EC 2.10.1.1
   Molybdate + 5'-O-{[({[(5aR,8R,9aR)-2-amino-4-oxo-6-sulfanyl-7-sulfido-3,5,5a,8,9a,10-hexahydro-4H-pyrano[3,2-g]pteridin-8-yl]methoxy}phosphinato)oxy]phosphinato}adenosine + H+ ⇌ Mo-molybdopterin + H2O + AMP  (cytosol)
   Genes: iva:Isova_2221 or aai:AARI_04680

Tyrosine metabolism
1. 3-Fumarylpyruvate Fumarylhydrolase, EC 3.7.1.-, 3.7.1.20, 3.7.1.5
   3-Fumarylpyruvate + H2O → Pyruvate + H+ + Fumarate  (cytosol)
   Genes: bun:Bun01g_01550

Kdo transfer to lipid IVA III (Chlamydia)
1. Cmp-3-Deoxy-D-Manno-Oct-2-Ulosonate:(Kdo)2-Lipid Iva 3-Deoxy-D-Manno-Oct-2-Ulosonate Transferase [(2->8) Glycosidic Bond-Forming], EC 2.4.99.14
   CMP-KDO + kdo2-lipid iva ⇌ Kdo3-lipid IVA + CMP + H+  (cytosol)
   Genes: hhl:Halha_2401 or alq:C7Y71_007010

Biosynthesis of unsaturated fatty acids
1. rxn07573, EC 1.1.1.-
   3-Oxostearoyl-CoA + NADPH + H+ ⇌ 3-Hydroxystearoyl-CoA + NADP  (cytosol)
   Genes: alq:C7Y71_010220 or dwd:DSCW_59070

Fluorobenzoate degradation
1. 5-fluoromuconolactone lactonohydrolase, EC 3.1.1.45
   5-Fluoromuconolactone + H2O ⇌ F- + 2 H+ + Maleylacetate  (cytosol)
   Genes: mtai:Mtai_v1c03880 or thc:TCCBUS3UF1_17280
2. 4-fluoromuconolactone lactonohydrolase, EC 3.1.1.45
   4-Fluoromuconolactone + H2O ⇌ 2 H+ + F- + Maleylacetate  (cytosol)
   Genes: mtai:Mtai_v1c03880 or thc:TCCBUS3UF1_17280

Sulfur metabolism
1. 3'-Phospho-5'-Adenylyl Sulfate 3'-Phosphohydrolase, EC 3.1.3.7
   H2O + 3-phosphoadenylylsulfate → Phosphate + APS  (cytosol)
   Genes: pru:PRU_0302 or bcae:A4V03_06630
2. alkanesulfonate, reduced-FMN:oxygen oxidoreductase, EC 1.14.14.5
   Alkanesulfonate + O2 + FMNH2 ⇌ Sulfite + RCHO + H2O + FMN  (cytosol)
   Genes: pam:PANA_1376

pyruvate fermentation to acetate and lactate I
1. Pyruvate Dehydrogenase, EC 1.2.1.-, 1.2.1.M10, 1.2.4.1
   NAD + CoA + Pyruvate ⇌ NADH + CO2 + Acetyl-CoA  (cytosol)
   Genes: alq:C7Y71_001015

superpathway of cytosolic glycolysis (plants), pyruvate dehydrogenase and TCA cycle
1. 2-Oxoglutarate dehydrogenase complex, EC 1.2.1.M9, 1.2.4.2, 1.8.1.4
   NAD + CoA + 2-Oxoglutarate ⇌ NADH + CO2 + Succinyl-CoA  (cytosol)
   Genes: alq:C7Y71_001015

dTDP-3-acetamido-alpha-D-fucose biosynthesis
1. Dtdp-3-Amino-3,6-Dideoxy-Alpha-D-Galactopyranose:2-Oxoglutarate Aminotransferase, EC 2.6.1.90
   dTDP-3-amino-3,6-dideoxy-alpha-D-galactopyranose + 2-Oxoglutarate ⇌ TDP-3-keto-6-deoxy--alphaD-galactose + L-Glutamate  (cytosol)
   Genes: ag:AAS55722
2. Dtdp-4-Dehydro-6-Deoxy-Alpha-D-Glucopyranose:Dtdp-3-Dehydro-6-Deoxy-Alpha-D-Galactopyranose Isomerase, EC 5.3.2.3
   dTDP-4-oxo-6-deoxy-D-glucose ⇌ TDP-3-keto-6-deoxy--alphaD-galactose  (cytosol)
   Genes: ag:AAS55720

D-Alanine metabolism
1. ALAR, EC 5.1.1.1
   L-Alanine ⇌ D-Alanine  (cytosol)
   Genes: aps:CFPG_122
2. ALAALAr, EC 6.3.2.4
   ATP + 2 D-Alanine → ADP + Phosphate + H+ + Ala-Ala  (cytosol)
   Genes: alq:C7Y71_010430

Styrene degradation
1. Acrylamidase, EC 3.5.1.4
   Acrylamide + H2O → Acrylate + NH3  (cytosol)
   Genes: lagg:B0E33_10030

Tryptophan metabolism
1. Indole Acetamide Hydrolase, EC 3.5.1.4
   Indole-3-acetamide + H2O → Indoleacetate + NH3  (cytosol)
   Genes: lagg:B0E33_10030
2. L-Tryptophan Indole-Lyase (Deaminating; Pyruvate-Forming), EC 4.1.99.1
   L-Tryptophan + H2O ⇌ indol + NH3 + Pyruvate  (cytosol)

N-Glycan biosynthesis
1. GDPmannose:dolichyl-phosphate O-beta-D-mannosyltransferase, EC 2.4.1.83
   Dolichyl phosphate + H+ + GDP-mannose ⇌ Dolichyl phosphate D-mannose + GDP  (cytosol)
   Genes: mag:amb1082 or afo:Afer_0864 or alq:C7Y71_011530 or tpie:A7C91_05640

Inositol phosphate metabolism
1. Scyllo-Inositol:Nad+ Oxidoreductase, EC 1.1.1.-, 1.1.1.370
   scyllo-Inositol + NAD ⇌ 2-Inosose + NADH + H+  (cytosol)
   Genes: psac:PSM36_1243
2. Myo-Inositol-Hexaphosphate 3-Phosphohydrolase, EC 3.1.3.62, 3.1.3.8
   Phytate + H2O ⇌ Inositol 1,2,4,5,6-pentakisphosphate + Phosphate  (cytosol)
   Genes: csg:Cylst_0653

cyanate degradation
1. Carbonic acid hydro-lyase, EC 4.2.1.1
   H+ + H2CO3 ⇌ H2O + CO2  (cytosol)
   Genes: alg:AQULUS_11450

Biosynthesis of ansamycins
1. 1-deoxy-1-imino-D-erythrose 4-phosphate synthase, EC 2.2.1.1
   Aminofructose 6-phosphate + ribose-5-phosphate ⇌ Iminoerythrose 4-phosphate + Sedoheptulose7-phosphate  (cytosol)
   Genes: alq:C7Y71_000810

Carbon fixation in photosynthetic organisms
1. Transketolase, Putative, EC 2.2.1.1
   D-fructose-6-phosphate + Glyceraldehyde3-phosphate ⇌ D-Erythrose4-phosphate + D-Xylulose5-phosphate  (cytosol)
   Genes: alq:C7Y71_000810
2. Sedoheptulose 1,7-Bisphosphate D-Glyceraldehyde-3-Phosphate-Lyase, EC 4.1.2.-, 4.1.2.13
   Glycerone-phosphate + D-Erythrose4-phosphate ⇌ Sedoheptulose 1,7-bisphosphate  (cytosol)
   Genes: peo:AS203_01630

Polycyclic aromatic hydrocarbon degradation
1. Cis-4,5-Dihydroxycyclohexa-1(6),2-Diene-1,2-Dicarboxylate:Nad+ Oxidoreductase, EC 1.3.1.64
   Phthalate-4,5-cis-dihydrodiol + NAD → 4,5-Dihydroxyphthalate + NADH + H+  (cytosol)
   Genes: chri:DK842_14610

Chloroalkane and chloroalkene degradation
1. Reduced Ferredoxin:Acetylene Oxidoreductase (Atp-Hydrolysing), EC 1.18.6.1
   Ethyne + H2O + ATP + H+ + Reducedferredoxin ⇌ Ethylene + ADP + Phosphate + Oxidizedferredoxin  (cytosol)
   Genes: mvn:Mevan_1152

Caprolactam degradation
1. epsilon-Caprolactone lactonohydrolase, EC 3.1.1.-, 3.1.1.17
   2-Oxepanone + H2O → 6-Hydroxyhexanoate + H+  (cytosol)
   Genes: lmoi:VV02_08280

superpathway of seleno-compound metabolism
1. O3-Acetyl-L-serine acetate-lyase (adding hydrogen sulfide), EC 2.5.1.47
   O-Acetyl-L-serine + Selenide ⇌ Selenocysteine + Acetate  (cytosol)
   Genes: pfla:Pflav_073950

citrate lyase activation
1. Atp:3'-Dephospho-Coa 5-Triphosphoribosyltransferase, EC 2.4.2.52, 2.7.8.25
   ATP + Dephospho-CoA ⇌ 2'-(5''-triphosphoribosyl)-3'-dephospho-CoA + Adenine  (cytosol)
   Genes: sult:FA592_03135

poly(ribitol phosphate) wall teichoic acid biosynthesis I (B. subtilis)
1. Udp-N-Acetyl-D-Mannosamine:N-Acetyl-Beta-D-Glucosaminyldiphosphoundecaprenol Beta-1,4-N-Acetylmannosaminyltransferase, EC 2.4.1.187
   UDP-N-acetyl-D-mannosamine + Undecaprenyl diphospho N-acetyl-glucosamine ⇌ N-Acetyl-beta-D-mannosaminyl-1,4-N-acetyl-D- glucosaminyldiphosphoundecaprenol + UDP  (cytosol)

canavanine degradation
1. RXN-34, EC 3.5.3.1
   Canavanine + H2O ⇌ Canaline + H+ + Urea  (cytosol)

1D-myo-inositol hexakisphosphate biosynthesis III (Spirodela polyrrhiza)
1. Myo-Inositol 1-Kinase, EC 2.7.1.64
   L-Inositol + ATP ⇌ ADP + H+ + Inositol 3-phosphate  (cytosol)

canavanine biosynthesis
1. RXN-25
   Canaline + 3 H+ → NH3 + L-Homoserine  (cytosol)

L-methionine biosynthesis IV (archaea)
1. rxn41427_c, EC 2.8.1.m
   3 H+ + H2S + L-Aspartate4-semialdehyde + 2 Reduced-ferredoxins ⇌ H2O + Homocysteine + 2 Oxidized-ferredoxins  (cytosol)

fructoselysine and psicoselysine degradation
1. rxn11510, EC 2.7.1.-, 2.7.1.218
   ATP + fructoselysine ⇌ Fructoselysine 6-phosphate + ADP + H+  (cytosol)

zwittermicin A biosynthesis
1. rxn43399_c, EC 2.7.1.bm
   ATP + L-Serine ⇌ ADP + H+ + phosphoserine  (cytosol)

1,3-propanediol biosynthesis (engineered)
1. D-glucose transport in via proton symport (periplasm)
   D-Glucose [extracellular] + H+ [extracellular] ⇌ D-Glucose [cytosol] + H+ [cytosol]

assimilatory sulfate reduction II
1. SULFITE-REDUCTASE-FERREDOXIN-RXN, EC 1.8.7.1
   3 H2O + H2S + 6 Oxidized-ferredoxins ⇌ 6 H+ + Sulfite + 6 Reduced-ferredoxins  (cytosol)